One carbon pool by folate in Thermus oshimai JL-2
Subsystem of Path2Models BMID000000142676, a genome-scale metabolic model of Thermus oshimai JL-2. It holds 19 reactions and 13 genes.
The model assigns no subsystems; reactions are grouped by the KEGG pathway of their KEGG reaction, so a group may be only a fragment of its pathway. Arrows are two-way because the pipeline did not curate directions.

1. 5,10-methylenetetrahydrofolate,NADPH:dUMP C-methyltransferase, EC 2.1.1.148
   H(+) + (6R)-5,10-methylenetetrahydrofolate + dUMP + NADPH <-> dTMP + NADP(+) + (6S)-5,6,7,8-tetrahydrofolate  (intracellular)
   Genes: thyX [Theos_0616]
   KEGG R06613

2. 5-methyltetrahydrofolate:NADP+ oxidoreductase, EC 1.5.1.20, 1.7.99.5
   H(+) + (6R)-5,10-methylenetetrahydrofolate + NADPH <-> 5-methyltetrahydrofolate(2-) + NADP(+)  (intracellular)
   Genes: metF [Theos_1957]
   KEGG R01224

3. 5-Methyltetrahydrofolate:L-homocysteine S-methyltransferase, EC 2.1.1.13, 2.1.1.14
   L-methionine zwitterion + (6S)-5,6,7,8-tetrahydrofolate <-> homocysteine zwitterion + 5-methyltetrahydrofolate(2-)  (intracellular)
   Genes: metH [Theos_1344]
   KEGG R00946

4. 5-methyltetrahydrofolate:NAD+ oxidoreductase, EC 1.5.1.20
   H(+) + NADH(2-) + (6R)-5,10-methylenetetrahydrofolate <-> 5-methyltetrahydrofolate(2-) + NAD(+)  (intracellular)
   Genes: metF [Theos_1957]
   KEGG R07168

5. 5-methyltetrahydrofolate:ferredoxin oxidoreductase, EC 1.5.7.1
   2 H(+) + 2 reduced ferredoxin + (6R)-5,10-methylenetetrahydrofolate <-> 2 oxidized ferredoxin + 5-methyltetrahydrofolate(2-)  (intracellular)
   Genes: metF [Theos_1957]
   KEGG R01217

6. 5,10-methylenetetrahydrofolate:NAD+ oxidoreductase, EC 1.5.1.15, 1.5.1.5
   (6R)-5,10-methylenetetrahydrofolate + NAD(+) <-> NADH(2-) + (6R)-5,10-methenyltetrahydrofolate  (intracellular)
   Genes: THEOS_RS07380 [Theos_1484]
   KEGG R01218

7. R04326, EC 2.1.2.2
   H2O + N(1)-(5-phospho-D-ribosyl)glycinamide(1-) + (6R)-5,10-methenyltetrahydrofolate <-> 2 H(+) + N(2)-formyl-N(1)-(5-phospho-D-ribosyl)glycinamide(2-) + (6S)-5,6,7,8-tetrahydrofolate  (intracellular)
   Genes: purN [Theos_0587]
   KEGG R04326

8. 10-Formyltetrahydrofolate:5'-phosphoribosylglycinamide formyltransferase, EC 2.1.2.2
   H(+) + N(2)-formyl-N(1)-(5-phospho-D-ribosyl)glycinamide(2-) + (6S)-5,6,7,8-tetrahydrofolate <-> 10-formyltetrahydrofolate(2-) + N(1)-(5-phospho-D-ribosyl)glycinamide(1-)  (intracellular)
   Genes: purN [Theos_0587] or THEOS_RS01245 [Theos_0248] or purH [Theos_0942]
   KEGG R04325

9. 10-Formyltetrahydrofolate:5'-phosphoribosyl-5-amino-4-imidazolecarboxamide formyltransferase, EC 2.1.2.3
   10-formyltetrahydrofolate(2-) + 5-amino-1-(5-phospho-D-ribosyl)imidazole-4-carboxamide(2-) <-> 5-formamido-1-(5-phospho-D-ribosyl)imidazole-4-carboxamide(2-) + (6S)-5,6,7,8-tetrahydrofolate  (intracellular)
   Genes: purH [Theos_0942] or THEOS_RS01245 [Theos_0248] or purN [Theos_0587]
   KEGG R04560

10. 5,10-Methylenetetrahydrofolate:glycine hydroxymethyltransferase, EC 2.1.2.1
   (6R)-5,10-methylenetetrahydrofolate + H2O + glycine <-> L-serine + (6S)-5,6,7,8-tetrahydrofolate  (intracellular)
   Genes: glyA [Theos_0332] or gcvT [Theos_0744]
   KEGG R00945

11. S-aminomethyldihydrolipoylprotein:(6S)-tetrahydrofolate aminomethyltransferase (ammonia-forming), EC 2.1.2.10
   NH4(+) + dihydrolipoylprotein + (6R)-5,10-methylenetetrahydrofolate <-> (6S)-5,6,7,8-tetrahydrofolate + S(8)-aminomethyldihydrolipoylprotein  (intracellular)
   Genes: gcvT [Theos_0744] or glyA [Theos_0332]
   KEGG R04125

12. 10-Formyltetrahydrofolate amidohydrolase, EC 3.5.1.10
   H2O + 10-formyltetrahydrofolate(2-) <-> H(+) + formate + (6S)-5,6,7,8-tetrahydrofolate  (intracellular)
   Genes: purU [Theos_0523]
   KEGG R00944

13. Formate:tetrahydrofolate ligase (ADP-forming), EC 3.5.4.9, 6.3.4.3
   ATP + formate + (6S)-5,6,7,8-tetrahydrofolate <-> 10-formyltetrahydrofolate(2-) + ADP + phosphate  (intracellular)
   Genes: THEOS_RS01245 [Theos_0248] or purN [Theos_0587] or purH [Theos_0942]
   KEGG R00943

14. 5,10-Methenyltetrahydrofolate 5-hydrolase (decyclizing), EC 3.5.4.9, 6.3.4.3
   H2O + (6R)-5,10-methenyltetrahydrofolate <-> H(+) + 10-formyltetrahydrofolate(2-)  (intracellular)
   Genes: THEOS_RS07380 [Theos_1484]
   KEGG R01655

15. 10-Formyltetrahydrofolate:L-methionyl-tRNA N-formyltransferase, EC 2.1.2.9
   (6S)-5,6,7,8-tetrahydrofolate + N-formylmethionyl-tRNA(fMet) <-> 10-formyltetrahydrofolate(2-) + Met-tRNA(Met)  (intracellular)
   Genes: fmt [Theos_0215]
   KEGG R03940

16. 5,10-Methylenetetrahydrofolate:D-alanine 2-hydroxymethyltransferase, EC 2.1.2.7
   D-alanine zwitterion + (6R)-5,10-methylenetetrahydrofolate + H2O <-> 2-methylserine zwitterion + (6S)-5,6,7,8-tetrahydrofolate  (intracellular)
   Genes: glyA [Theos_0332] or gcvT [Theos_0744]
   KEGG R01225

17. 5,10-methylenetetrahydrofolate:NADP+ oxidoreductase, EC 1.5.1.5
   (6R)-5,10-methylenetetrahydrofolate + NADP(+) <-> (6R)-5,10-methenyltetrahydrofolate + NADPH  (intracellular)
   Genes: THEOS_RS07380 [Theos_1484]
   KEGG R01220

18. 5-Formyltetrahydrofolate cyclo-ligase (ADP-forming), EC 6.3.3.2
   H(+) + ATP + 5-Formyltetrahydrofolate <-> H(+) + (6R)-5,10-methenyltetrahydrofolate + ADP + phosphate  (intracellular)
   Genes: THEOS_RS01775 [Theos_0357] or THEOS_RS10860 [Theos_2191]
   KEGG R02301

19. S-Aminomethyldihydrolipoylprotein:(6S)-tetrahydrofolate aminomethyltransferase (ammonia-forming), EC 2.1.2.10
   H2O + (6R)-5,10-methenyltetrahydrofolate <-> H(+) + 5-Formyltetrahydrofolate  (intracellular)
   Genes: gcvT [Theos_0744]
   KEGG R02300

Genes: purN, THEOS_RS01245, purH, thyX, glyA, gcvT, metH, purU, metF, THEOS_RS07380, THEOS_RS01775, THEOS_RS10860, fmt